Pathway: 2-Oxocarboxylic acid metabolism - Halobacterium hubeiense
KEGG pathway hhb01210
Organism: Halobacterium hubeiense (Prokaryotes > Archaea > Methanobacteriota > Halobacterium)
Genes are placed on KEGG's reference pathway by orthology. The organism may not use every step.
Class: Pathway map

2-Oxocarboxylic acids, also called 2-oxo acids and alpha-keto acids, are the most elementary set of metabolites that includes pyruvate (2-oxopropanoate), 2-oxobutanoate, oxaloacetate (2-oxosuccinate) and 2-oxoglutarate. This diagram illustrates the architecture of chain extension and modification reaction modules for 2-oxocarboxylic acids. The chain extension module RM001 is a tricarboxylic pathway where acetyl-CoA derived carbon is used to extend the chain length by one. The chain modification modules RM002 (including RM032) and RM033, together with a reductive amination step (RC00006 or RC00036), generate basic and branched-chain amino acids, respectively. The modification module RM030 is used in the biosynthesis of glucosinolates, a class of plant secondary metabolites, for conversion to oxime followed by addition of thio-glucose moiety. Furthermore, the chain extension from 2-oxoadipate to 2-oxosuberate is followed by coenzyme B biosynthesis in methonogenic archaea.

Valine/isoleucine biosynthesis, pyruvate => valine / 2-oxobutanoate => isoleucine (module M00019, complete in this genome)
1. Pyruvate => (S)-2-Acetolactate. (S)-2-Acetolactate + CO2 <=> 2 Pyruvate (R00226, EC 2.2.1.6). Catalysed by acetolactate synthase I/II/III large subunit: ilvB (Hhub_3056); acetolactate synthase I/III small subunit: ilvN (Hhub_3055).
2. (S)-2-Acetolactate <=> 3-Hydroxy-3-methyl-2-oxobutanoic acid (R05071, EC 1.1.1.86). Catalysed by ketol-acid reductoisomerase: ilvC (Hhub_3054).
3. 3-Hydroxy-3-methyl-2-oxobutanoic acid => (R)-2,3-Dihydroxy-3-methylbutanoate. (R)-2,3-Dihydroxy-3-methylbutanoate + NADP+ <=> 3-Hydroxy-3-methyl-2-oxobutanoic acid + NADPH + H+ (R04440, EC 1.1.1.86). Catalysed by ketol-acid reductoisomerase: ilvC.
Alternative to steps 2-3: (S)-2-Acetolactate => (R)-2,3-Dihydroxy-3-methylbutanoate. (R)-2,3-Dihydroxy-3-methylbutanoate + NADP+ <=> (S)-2-Acetolactate + NADPH + H+ (R04439, EC 1.1.1.86). Catalysed by ketol-acid reductoisomerase: ilvC.
4. (R)-2,3-Dihydroxy-3-methylbutanoate => 3-Methyl-2-oxobutanoic acid. (R)-2,3-Dihydroxy-3-methylbutanoate <=> 3-Methyl-2-oxobutanoic acid + H2O (R04441, EC 4.2.1.9). Catalysed by dihydroxy-acid dehydratase: ilvD (Hhub_3127).
5. 3-Methyl-2-oxobutanoic acid <=> L-Valine. L-Valine + 2-Oxoglutarate <=> 3-Methyl-2-oxobutanoic acid + L-Glutamate (R01214, EC 2.6.1.42). Catalysed by branched-chain amino acid aminotransferase: pabC (Hhub_1617), ilvE (Hhub_3410).
6. New starting compound: 2-Oxobutanoate => (S)-2-Aceto-2-hydroxybutanoate. Pyruvate + 2-Oxobutanoate <=> (S)-2-Aceto-2-hydroxybutanoate + CO2 (R08648, EC 2.2.1.6). Catalysed by acetolactate synthase I/II/III large subunit: ilvB; acetolactate synthase I/III small subunit: ilvN.
7. (S)-2-Aceto-2-hydroxybutanoate <=> (R)-3-Hydroxy-3-methyl-2-oxopentanoate (R05069, EC 1.1.1.86). Catalysed by ketol-acid reductoisomerase: ilvC.
8. (R)-3-Hydroxy-3-methyl-2-oxopentanoate => (R)-2,3-Dihydroxy-3-methylpentanoate. (R)-2,3-Dihydroxy-3-methylpentanoate + NADP+ <=> (R)-3-Hydroxy-3-methyl-2-oxopentanoate + NADPH + H+ (R05068, EC 1.1.1.86). Catalysed by ketol-acid reductoisomerase: ilvC.
9. (R)-2,3-Dihydroxy-3-methylpentanoate => (S)-3-Methyl-2-oxopentanoic acid. (R)-2,3-Dihydroxy-3-methylpentanoate <=> (S)-3-Methyl-2-oxopentanoic acid + H2O (R05070, EC 4.2.1.9). Catalysed by dihydroxy-acid dehydratase: ilvD.
10. (S)-3-Methyl-2-oxopentanoic acid <=> L-Isoleucine. L-Isoleucine + 2-Oxoglutarate <=> (S)-3-Methyl-2-oxopentanoic acid + L-Glutamate (R02199, EC 2.6.1.42). Catalysed by branched-chain amino acid aminotransferase: pabC, ilvE.

Citrate cycle, first carbon oxidation, oxaloacetate => 2-oxoglutarate (module M00010, complete in this genome)
1. Oxaloacetate + Acetyl-CoA => Citrate. Citrate + CoA <=> Acetyl-CoA + H2O + Oxaloacetate (R00351, EC 2.3.3.1, 2.3.3.5). Catalysed by citrate synthase: citZ (Hhub_3393).
2. Citrate => Isocitrate. Citrate <=> cis-Aconitate + H2O (R01325, EC 4.2.1.3). Catalysed by aconitate hydratase: citB1 (Hhub_1094), citB2 (Hhub_6032). Then: Isocitrate <=> cis-Aconitate + H2O (R01900, EC 4.2.1.3). Catalysed by aconitate hydratase: citB1, citB2. Alternatively: Citrate <=> Isocitrate (R01324, EC 4.2.1.3). Catalysed by aconitate hydratase: citB1, citB2.
3. Isocitrate => 2-Oxoglutarate. Isocitrate + NADP+ <=> Oxalosuccinate + NADPH + H+ (R01899, EC 1.1.1.42). Catalysed by isocitrate dehydrogenase: icd (Hhub_3217). Then: Oxalosuccinate <=> 2-Oxoglutarate + CO2 (R00268, EC 1.1.1.42). Catalysed by isocitrate dehydrogenase: icd. Alternatively: Isocitrate + NADP+ <=> 2-Oxoglutarate + CO2 + NADPH + H+ (R00267, EC 1.1.1.42). Catalysed by isocitrate dehydrogenase: icd.

Ornithine biosynthesis, mediated by LysW, glutamate => ornithine (module M00763, complete in this genome)
1. L-Glutamate => LysW-L-glutamate. L-Glutamate + alpha-Aminoadipate carrier protein LysW + ATP <=> LysW-L-glutamate + ADP + Orthophosphate (R10929, EC 6.3.2.60). Catalysed by glutamate---[amino group carrier protein] ligase: argX (Hhub_3648).
2. LysW-L-glutamate => LysW-L-glutamyl 5-phosphate. LysW-L-glutamate + ATP <=> LysW-L-glutamyl 5-phosphate + ADP (R10930, EC 2.7.2.19). Catalysed by [amino group carrier protein]-L-2-aminoadipate/L-glutamate 6-kinase: argB (Hhub_3650).
3. LysW-L-glutamyl 5-phosphate => LysW-L-glutamate 5-semialdehyde. LysW-L-glutamyl 5-phosphate + NADPH + H+ <=> LysW-L-glutamate 5-semialdehyde + NADP+ + Orthophosphate (R10931, EC 1.2.1.106). Catalysed by [amino group carrier protein]-6-phospho-L-2-aminoadipate/5-phospho-L-glutamate reductase: argC (Hhub_3649).
4. LysW-L-glutamate 5-semialdehyde => LysW-L-ornithine. LysW-L-glutamate 5-semialdehyde + L-Glutamate <=> LysW-L-ornithine + 2-Oxoglutarate (R10932, EC 2.6.1.-). Catalysed by [amino-group carrier protein]-gamma-(L-lysyl/L-ornithyl)-L-glutamate aminotransferase: argD (Hhub_3651).
5. LysW-L-ornithine => L-Ornithine. LysW-L-ornithine + H2O <=> L-Ornithine + alpha-Aminoadipate carrier protein LysW (R10933, EC 3.5.1.132). Catalysed by [amino group carrier protein]-lysine/ornithine hydrolase: argE (Hhub_3652).

Leucine biosynthesis, 2-oxoisovalerate => 2-oxoisocaproate (module M00432, complete in this genome)
1. 3-Methyl-2-oxobutanoic acid + Acetyl-CoA => alpha-Isopropylmalate. alpha-Isopropylmalate + CoA <=> Acetyl-CoA + 3-Methyl-2-oxobutanoic acid + H2O (R01213, EC 2.3.3.13). Catalysed by 2-isopropylmalate synthase: leuA1 (Hhub_3057).
2. alpha-Isopropylmalate => (2R,3S)-3-Isopropylmalate. alpha-Isopropylmalate <=> 2-Isopropylmaleate + H2O (R03968, EC 4.2.1.33). Catalysed by 3-isopropylmalate/(R)-2-methylmalate dehydratase large subunit: leuC (Hhub_3052); 3-isopropylmalate/(R)-2-methylmalate dehydratase small subunit: leuD (Hhub_3051). Then: (2R,3S)-3-Isopropylmalate <=> 2-Isopropylmaleate + H2O (R04001, EC 4.2.1.33). Catalysed by 3-isopropylmalate/(R)-2-methylmalate dehydratase large subunit: leuC; 3-isopropylmalate/(R)-2-methylmalate dehydratase small subunit: leuD.
3. (2R,3S)-3-Isopropylmalate => 4-Methyl-2-oxopentanoate. (2R,3S)-3-Isopropylmalate + NAD+ <=> (2S)-2-Isopropyl-3-oxosuccinate + NADH + H+ (R04426, EC 1.1.1.85). Catalysed by 3-isopropylmalate dehydrogenase: leuB1 (Hhub_3050). Then: 4-Methyl-2-oxopentanoate + CO2 <=> (2S)-2-Isopropyl-3-oxosuccinate (R01652). Non-enzymatic.

Lysine biosynthesis, mediated by LysW, 2-aminoadipate => lysine (module M00031, partly present)
1. L-2-Aminoadipate => LysW-gamma-L-alpha-aminoadipate. Reaction R09775. No gene is listed for this step.
2. LysW-gamma-L-alpha-aminoadipate => LysW-gamma-L-alpha-aminoadipyl 6-phosphate. LysW-gamma-L-alpha-aminoadipate + ATP <=> LysW-gamma-L-alpha-aminoadipyl 6-phosphate + ADP (R09776, EC 2.7.2.17). Catalysed by [amino group carrier protein]-L-2-aminoadipate/L-glutamate 6-kinase: argB.
3. LysW-gamma-L-alpha-aminoadipyl 6-phosphate => LysW-gamma-L-alpha-aminoadipate 6-semialdehyde. LysW-gamma-L-alpha-aminoadipyl 6-phosphate + NADPH + H+ <=> LysW-gamma-L-alpha-aminoadipate 6-semialdehyde + NADP+ + Orthophosphate (R09777, EC 1.2.1.103). Catalysed by [amino group carrier protein]-6-phospho-L-2-aminoadipate/5-phospho-L-glutamate reductase: argC.
4. LysW-gamma-L-alpha-aminoadipate 6-semialdehyde => LysW-gamma-L-lysine. LysW-gamma-L-alpha-aminoadipate 6-semialdehyde + L-Glutamate <=> LysW-gamma-L-lysine + 2-Oxoglutarate (R09778, EC 2.6.1.118). Catalysed by [amino-group carrier protein]-gamma-(L-lysyl/L-ornithyl)-L-glutamate aminotransferase: argD.
5. LysW-gamma-L-lysine => L-Lysine. LysW-gamma-L-lysine + H2O <=> L-Lysine + alpha-Aminoadipate carrier protein LysW (R09779, EC 3.5.1.130). Catalysed by [amino group carrier protein]-lysine/ornithine hydrolase: argE.

Isoleucine biosynthesis, pyruvate => 2-oxobutanoate (module M00535, partly present)
1. Pyruvate => (R)-2-Methylmalate. Reaction R07399. No gene is listed for this step.
2. (R)-2-Methylmalate => 2-Methylmaleate. (R)-2-Methylmalate <=> 2-Methylmaleate + H2O (R03896, EC 4.2.1.35). Catalysed by 3-isopropylmalate/(R)-2-methylmalate dehydratase large subunit: leuC; 3-isopropylmalate/(R)-2-methylmalate dehydratase small subunit: leuD.
3. 2-Methylmaleate => D-erythro-3-Methylmalate. 2-Methylmaleate + H2O <=> D-erythro-3-Methylmalate (R03898, EC 4.2.1.35). Catalysed by 3-isopropylmalate/(R)-2-methylmalate dehydratase large subunit: leuC; 3-isopropylmalate/(R)-2-methylmalate dehydratase small subunit: leuD.
4. D-erythro-3-Methylmalate => 2-Oxobutanoate. 2-Oxobutanoate + CO2 + NADH + H+ <=> D-erythro-3-Methylmalate + NAD+ (R00994, EC 1.1.1.85). Catalysed by 3-isopropylmalate dehydrogenase: leuB1.

Further reactions
N-Acetylornithine => L-Ornithine. N-Acetylornithine + H2O <=> Acetate + L-Ornithine (R00669, EC 3.5.1.16). Catalysed by acetylornithine deacetylase: Hhub_1033, Hhub_1134.
L-Aspartate => 4-Phospho-L-aspartate. ATP + L-Aspartate <=> ADP + 4-Phospho-L-aspartate (R00480, EC 2.7.2.4). Catalysed by aspartate kinase: lysC (Hhub_3743).
4-Phospho-L-aspartate => L-Aspartate 4-semialdehyde. L-Aspartate 4-semialdehyde + Orthophosphate + NADP+ <=> 4-Phospho-L-aspartate + NADPH + H+ (R02291, EC 1.2.1.11). Catalysed by aspartate-semialdehyde dehydrogenase: asd (Hhub_2863).
Links 2-Oxoglutarate + L-Phenylalanine and L-Glutamate + Phenylpyruvate. L-Phenylalanine + 2-Oxoglutarate <=> Phenylpyruvate + L-Glutamate (R00694, EC 2.6.1.1). Catalysed by aspartate aminotransferase: aspC3 (Hhub_1674), aspC2 (Hhub_1814), aspC6 (Hhub_2403).
Links 2-Oxoglutarate + L-Tyrosine and L-Glutamate + 3-(4-Hydroxyphenyl)pyruvate. L-Tyrosine + 2-Oxoglutarate <=> 3-(4-Hydroxyphenyl)pyruvate + L-Glutamate (R00734, EC 2.6.1.1). Catalysed by aspartate aminotransferase: aspC3, aspC2, aspC6.
2-Oxoglutarate => Succinyl-CoA. 2 Reduced ferredoxin + Succinyl-CoA + CO2 + 2 H+ <=> 2 Oxidized ferredoxin + 2-Oxoglutarate + CoA (R01197, EC 1.2.7.11, 1.2.7.3). Catalysed by 2-oxoglutarate/2-oxoacid ferredoxin oxidoreductase subunit alpha: korA (Hhub_1528); 2-oxoglutarate/2-oxoacid ferredoxin oxidoreductase subunit beta: korB (Hhub_1529).
2-Oxoglutarate => Succinyl-CoA. 2-Oxoglutarate + CoA + NAD+ <=> Succinyl-CoA + CO2 + NADH + H+ (R08549, EC 1.2.1.105). Catalysed by dihydrolipoyl dehydrogenase: lpdA (Hhub_1016).
2-Oxoadipate => Glutaryl-CoA. 2-Oxoadipate + CoA + NAD+ <=> Glutaryl-CoA + CO2 + NADH + H+ (R01933, EC 1.2.1.-). Catalysed by dihydrolipoyl dehydrogenase: lpdA.
Pyruvate => Acetyl-CoA. Pyruvate + CoA + NAD+ <=> Acetyl-CoA + CO2 + NADH + H+ (R00209, EC 1.2.1.104). Catalysed by pyruvate dehydrogenase E1 component subunit alpha: oxdhA1 (Hhub_1019), oxdhA2 (Hhub_3254); pyruvate dehydrogenase E1 component subunit beta: oxdhB (Hhub_1018); dihydrolipoyl dehydrogenase: lpdA; pyruvate dehydrogenase E2 component (dihydrolipoyllysine-residue acetyltransferase): dsa (Hhub_1017).
Pyruvate => Acetyl-CoA. 2 Reduced ferredoxin + Acetyl-CoA + CO2 + 2 H+ <=> 2 Oxidized ferredoxin + Pyruvate + CoA (R01196, EC 1.2.7.1, 1.2.7.11). Catalysed by pyruvate ferredoxin oxidoreductase alpha subunit: porA (Hhub_2752); pyruvate ferredoxin oxidoreductase beta subunit: porB (Hhub_2751); 2-oxoglutarate/2-oxoacid ferredoxin oxidoreductase subunit alpha: korA; 2-oxoglutarate/2-oxoacid ferredoxin oxidoreductase subunit beta: korB.
3-Methyl-2-oxobutanoic acid => 2-Methylpropanoyl-CoA. 3-Methyl-2-oxobutanoic acid + CoA + NAD+ <=> 2-Methylpropanoyl-CoA + CO2 + NADH + H+ (R01210, EC 1.2.1.25). Catalysed by dihydrolipoyl dehydrogenase: lpdA.
2-Oxobutanoate => Propanoyl-CoA. 2 Oxidized ferredoxin + 2-Oxobutanoate + CoA <=> 2 Reduced ferredoxin + Propanoyl-CoA + CO2 + 2 H+ (R01199, EC 1.2.7.1). Catalysed by pyruvate ferredoxin oxidoreductase alpha subunit: porA; pyruvate ferredoxin oxidoreductase beta subunit: porB.
2-Oxobutanoate <=> (S)-2-Aminobutanoate. (S)-2-Aminobutanoate + 2-Oxoglutarate <=> 2-Oxobutanoate + L-Glutamate (R10991, EC 2.6.1.42). Catalysed by branched-chain amino acid aminotransferase: pabC, ilvE.
(S)-3-Methyl-2-oxopentanoic acid => (S)-2-Methylbutanoyl-CoA. (S)-3-Methyl-2-oxopentanoic acid + CoA + NAD+ <=> (S)-2-Methylbutanoyl-CoA + CO2 + NADH + H+ (R03171, EC 1.2.1.25). Catalysed by dihydrolipoyl dehydrogenase: lpdA.
Oxaloacetate <=> L-Aspartate. L-Aspartate + 2-Oxoglutarate <=> Oxaloacetate + L-Glutamate (R00355, EC 2.6.1.1). Catalysed by aspartate aminotransferase: aspC3, aspC2, aspC6.
alpha-Isopropylmalate => (2R,3S)-3-Isopropylmalate. (2R,3S)-3-Isopropylmalate <=> alpha-Isopropylmalate (R10170, EC 4.2.1.33). Catalysed by 3-isopropylmalate/(R)-2-methylmalate dehydratase large subunit: leuC; 3-isopropylmalate/(R)-2-methylmalate dehydratase small subunit: leuD.
(2R,3S)-3-Isopropylmalate => 4-Methyl-2-oxopentanoate. (2R,3S)-3-Isopropylmalate + NAD+ <=> 4-Methyl-2-oxopentanoate + CO2 + NADH + H+ (R10052, EC 1.1.1.85). Catalysed by 3-isopropylmalate dehydrogenase: leuB1.
4-Methyl-2-oxopentanoate <=> L-Leucine. L-Leucine + 2-Oxoglutarate <=> 4-Methyl-2-oxopentanoate + L-Glutamate (R01090, EC 2.6.1.42). Catalysed by branched-chain amino acid aminotransferase: pabC, ilvE.
4-Methyl-2-oxopentanoate => 3-Methylbutanoyl-CoA. 4-Methyl-2-oxopentanoate + CoA + NAD+ <=> 3-Methylbutanoyl-CoA + CO2 + NADH + H+ (R01651, EC 1.2.1.25). Catalysed by dihydrolipoyl dehydrogenase: lpdA.
L-Alanine <=> Pyruvate. L-Alanine + Glyoxylate <=> Pyruvate + Glycine (R00369, EC 2.6.1.44). Catalysed by alanine-glyoxylate transaminase / serine-glyoxylate transaminase / serine-pyruvate transaminase: Hhub_2839.
2-(2'-Methylthio)ethylmalic acid <=> 3-(2'-Methylthio)ethylmalic acid (R08620, EC 4.2.1.170). Catalysed by 3-isopropylmalate/(R)-2-methylmalate dehydratase large subunit: leuC.
Links 2-Oxo-5-methylthiopentanoic acid and Homomethionine. 2-Oxo-5-methylthiopentanoic acid + L-Amino acid <=> Homomethionine + 2-Oxo acid (R08622, EC 2.6.1.-). Catalysed by branched-chain amino acid aminotransferase: pabC, ilvE.
2-(3'-Methylthio)propylmalic acid <=> 3-(3'-Methylthio)propylmalic acid (R08624, EC 4.2.1.170). Catalysed by 3-isopropylmalate/(R)-2-methylmalate dehydratase large subunit: leuC.
Links 2-Oxo-6-methylthiohexanoic acid and Dihomomethionine. 2-Oxo-6-methylthiohexanoic acid + L-Amino acid <=> Dihomomethionine + 2-Oxo acid (R08626, EC 2.6.1.-). Catalysed by branched-chain amino acid aminotransferase: pabC, ilvE.
2-(4'-Methylthio)butylmalic acid <=> 3-(4'-Methylthio)butylmalic acid (R08628, EC 4.2.1.170). Catalysed by 3-isopropylmalate/(R)-2-methylmalate dehydratase large subunit: leuC.
2-(5'-Methylthio)pentylmalic acid <=> 3-(5'-Methylthio)pentylmalic acid (R08634, EC 4.2.1.170). Catalysed by 3-isopropylmalate/(R)-2-methylmalate dehydratase large subunit: leuC.
2-(6'-Methylthio)hexylmalic acid <=> 3-(6'-Methylthio)hexylmalic acid (R08641, EC 4.2.1.170). Catalysed by 3-isopropylmalate/(R)-2-methylmalate dehydratase large subunit: leuC.
2-(7'-Methylthio)heptylmalic acid <=> 3-(7'-Methylthio)heptylmalic acid (R08645, EC 4.2.1.170). Catalysed by 3-isopropylmalate/(R)-2-methylmalate dehydratase large subunit: leuC.

Modules complete in this genome
Valine/isoleucine biosynthesis, pyruvate => valine / 2-oxobutanoate => isoleucine (M00019)
Citrate cycle, first carbon oxidation, oxaloacetate => 2-oxoglutarate (M00010)
Citrate cycle, second carbon oxidation, 2-oxoglutarate => oxaloacetate (M00011)
Ornithine biosynthesis, mediated by LysW, glutamate => ornithine (M00763)
Leucine biosynthesis, 2-oxoisovalerate => 2-oxoisocaproate (M00432)
Pyruvate oxidation, pyruvate => acetyl-CoA (M00307)
